Folate metabolism in Escherichia coli DEC10C
Subsystem of AGORA2 Escherichia coli DEC10C, a genome-scale metabolic model of Escherichia coli DEC10C, version 2.01. It holds 29 reactions and 32 genes.

1. 4-amino-4-deoxychorismate synthase, EC 2.6.1.85
   chorismate + L-glutamine -> 4-amino-4-deoxychorismate + L-glutamate  (cytosol)
   Genes: 868182.3.2783_22.peg or 868182.3.4794_21.peg

2. 4-aminobenzoate synthase, EC 4.1.3.38
   4-amino-4-deoxychorismate -> 4-Aminobenzoate + proton + Pyruvate  (cytosol)
   Genes: 868182.3.1732.peg

3. dihydropteroate synthase, EC 2.5.1.15
   2-Amino-4-hydroxy-6-hydroxymethyl-7,8-dihydropteridine + 4-Aminobenzoate -> Dihydropteroate + Water  (cytosol)
   Genes: (WP_000764731.1 or BD55_RS23085) or WP_000445231.1

4. dihydrofolate synthase, EC 6.3.2.12
   ATP + Dihydropteroate + L-glutamate -> ADP + 7,8-Dihydrofolate + proton + hydrogenphosphate  (cytosol)
   Genes: 868182.3.3580_11_19.peg

5. dihydrofolate reductase, EC 1.5.1.3
   7,8-Dihydrofolate + Nicotinamide adenine dinucleotide phosphate <-> Folate + Nicotinamide adenine dinucleotide phosphate - reduced  (cytosol)
   Genes: BD55_RS12780 or (WP_000624375.1 or BD55_RS01220)

6. Dihydrofolate Reductase, EC 1.5.1.3
   7,8-Dihydrofolate + proton + Nicotinamide adenine dinucleotide phosphate - reduced <-> Nicotinamide adenine dinucleotide phosphate + 5,6,7,8-Tetrahydrofolate  (cytosol)
   Genes: 868182.3.229_12.peg

7. 5-Formyltetrahydrofolate:L-glutamate N-formiminotransferase
   5-formyltetrahydrofolate(2-) + L-glutamate <-> proton + N-Formyl-L-glutamate + 5,6,7,8-Tetrahydrofolate  (cytosol)
   Genes: BD55_RS23595 or WP_000004477.1

8. TetrahydrofolateL-glutamate gamma-ligase (ADP-forming), EC 6.3.2.17
   ATP + L-glutamate + 5,6,7,8-Tetrahydrofolate -> ADP + proton + hydrogenphosphate + Tetrahydrofolyl-[Glu](2)  (cytosol)
   Genes: 868182.3.3580_11_19.peg

9. Glutamate formiminotransferase (EC 2.1.2.5) @ Glutamate formyltransferase
   5-Formiminotetrahydrofolate + L-glutamate <-> N-Formimidoyl-L-glutamate + proton + 5,6,7,8-Tetrahydrofolate  (cytosol)
   Genes: BD55_RS23595 or WP_000004477.1

10. Glycine Cleavage System, EC 2.1.2.10
   Glycine + Nicotinamide adenine dinucleotide + 5,6,7,8-Tetrahydrofolate -> Carbon dioxide + 5,10-Methylenetetrahydrofolate + Nicotinamide adenine dinucleotide - reduced + Ammonium  (cytosol)
   Genes: WP_001028614.1 or BD55_RS19095

11. methylenetetrahydrofolate reductase NADPH2, EC 1.5.1.20
   5-Methyltetrahydrofolate + Nicotinamide adenine dinucleotide phosphate <-> 2 proton + 5,10-Methylenetetrahydrofolate + Nicotinamide adenine dinucleotide phosphate - reduced  (cytosol)
   Genes: WP_000007523.1 or BD55_RS24930

12. Methylenetetrahydrofolate Dehydrogenase (NADP), EC 1.5.1.5
   5,10-Methylenetetrahydrofolate + Nicotinamide adenine dinucleotide phosphate <-> 5,10-Methenyltetrahydrofolate + Nicotinamide adenine dinucleotide phosphate - reduced  (cytosol)
   Genes: BD55_RS04260 and BD55_RS04260

13. aminomethyltransferase
   5-formyltetrahydrofolate(2-) + proton <-> Water + 5,10-Methenyltetrahydrofolate  (cytosol)
   Genes: WP_001028614.1 or BD55_RS19095

14. Methenyltetrahydrofolate Cyclohydrolase, EC 3.5.4.9
   Water + 5,10-Methenyltetrahydrofolate <-> 10-Formyltetrahydrofolate + proton  (cytosol)
   Genes: BD55_RS04260 and BD55_RS04260

15. Folylpolyglutamate Synthetase (10Fthf), EC 6.3.2.17
   10-Formyltetrahydrofolate + ATP + 4 L-glutamate -> 10-formyltetrahydrofolate-[Glu](5) + ADP + 3 Water + proton + hydrogenphosphate  (cytosol)
   Genes: BD55_RS17830 and BD55_RS17830

16. formyltetrahydrofolate deformylase, EC 3.5.1.10
   10-Formyltetrahydrofolate + Water -> Formate + proton + 5,6,7,8-Tetrahydrofolate  (cytosol)
   Genes: BD55_RS10365 or WP_000555854.1

17. rxn03005
   N2-Formyl-N1-(5-phospho-D-ribosyl)glycinamide + 2 proton + 5,6,7,8-Tetrahydrofolate <-> N1-(5-Phospho-D-ribosyl)glycinamide + Water + 5,10-Methenyltetrahydrofolate  (cytosol)
   Genes: BD55_RS19095 or WP_001028614.1

18. dihydropteroate synthase, EC 2.5.1.15
   2-Amino-4-hydroxy-6-hydroxymethyl-7,8-dihydropteridine diphosphate + 4-Aminobenzoate -> Dihydropteroate + Diphosphate  (cytosol)
   Genes: 868182.3.4636.peg

19. alkaline phosphatase (Dihydroneopterin), EC 3.1.3.1
   7,8-dihydroneopterin 3-triphosphate(4-) + 3 Water -> Dihydroneopterin + 2 proton + 3 hydrogenphosphate  (cytosol)
   Genes: WP_001342331.1 or BD55_RS03515

20. dihydroneopterin aldolase, EC 4.1.2.25
   Dihydroneopterin -> 2-Amino-4-hydroxy-6-hydroxymethyl-7,8-dihydropteridine + glycolaldehyde  (cytosol)
   Genes: 868182.3.4508_7.peg

21. 2-amino-4-hydroxy-6-hydroxymethyldihydropteridine diphosphokinase, EC 2.7.6.3
   2-Amino-4-hydroxy-6-hydroxymethyl-7,8-dihydropteridine + ATP -> 2-Amino-4-hydroxy-6-hydroxymethyl-7,8-dihydropteridine diphosphate + AMP + proton  (cytosol)
   Genes: 868182.3.331.peg

22. Meso-diaminopimelate D-dehydrogenase, EC 1.4.1.16
   meso-2,6-Diaminoheptanedioate + Water + Nicotinamide adenine dinucleotide phosphate <-> proton + L-2-Amino-6-oxopimelate + Nicotinamide adenine dinucleotide phosphate - reduced + Ammonium  (cytosol)
   Genes: 868182.3.4234.peg

23. Dihydroneopterin triphosphate pyrophosphatase, EC 3.6.1.-
   7,8-dihydroneopterin 3-triphosphate(4-) + Water -> Dihydroneopterin monophosphate + proton + Diphosphate  (cytosol)

24. Dihydroneopterin monophosphate dephosphorylase, EC 3.6.1.-
   Dihydroneopterin monophosphate + Water -> Dihydroneopterin + hydrogenphosphate  (cytosol)

25. 5-Formethyltetrahydrofolate Cyclo-Ligase, EC 6.3.3.2
   5-formyltetrahydrofolate(2-) + ATP -> ADP + 5,10-Methenyltetrahydrofolate + hydrogenphosphate  (cytosol)
   Genes: BD55_RS21575 or WP_000192748.1

26. GTP 7, 8-8, 9-Dihydrolase, EC 3.5.4.16
   GTP + Water -> Formamidopyrimidine nucleoside triphosphate  (cytosol)
   Genes: BD55_RS16420 or (BD55_RS26375 or WP_001065695.1)

27. Formamidopyrimidine Nucleoside Triphosphate 7, 8-8, 9-Dihydrolase, EC 3.5.4.16
   Formamidopyrimidine nucleoside triphosphate + Water -> 2,5-Diaminopyrimidine nucleoside triphosphate + Formate + proton  (cytosol)
   Genes: BD55_RS16420 or (WP_001065695.1 or BD55_RS26375)

28. GTP 7, 8-8, 9-Dihydrolase, EC 3.5.4.16
   2,5-Diaminopyrimidine nucleoside triphosphate -> 2,5-Diamino-6-(5-triphosphoryl-3,4-trihydroxy-2-oxopentyl)- amino-4-oxopyrimidine  (cytosol)
   Genes: BD55_RS16420 or (BD55_RS26375 or WP_001065695.1)

29. 2-Amino-4-Hydroxy-6- (Erythro-1, 2, 3-Trihydroxypropyl) Dihydropteridine Triphosphate 7, 8-8, 9-Dihydrolase, EC 3.5.4.16
   7,8-dihydroneopterin 3-triphosphate(4-) + Water -> 2,5-Diamino-6-(5-triphosphoryl-3,4-trihydroxy-2-oxopentyl)- amino-4-oxopyrimidine  (cytosol)
   Genes: BD55_RS16420 or (BD55_RS26375 or WP_001065695.1)

Genes: BD55_RS23595, WP_000004477.1, 868182.3.1732.peg, 868182.3.2783_22.peg, 868182.3.4794_21.peg, WP_001342331.1, BD55_RS03515, 868182.3.4234.peg, BD55_RS12780, WP_000624375.1, BD55_RS01220, 868182.3.229_12.peg, 868182.3.3580_11_19.peg, 868182.3.4508_7.peg, WP_000764731.1, BD55_RS23085, WP_000445231.1, 868182.3.4636.peg, WP_001028614.1, BD55_RS19095, BD55_RS17830, BD55_RS21575, WP_000192748.1, BD55_RS10365, WP_000555854.1, 868182.3.331.peg, WP_000007523.1, BD55_RS24930, BD55_RS04260, BD55_RS16420, BD55_RS26375, WP_001065695.1